photosynthetic 3-hydroxybutanoate biosynthesis (engineered) in Escherichia albertii
Subsystem of Escherichia_albertii_Metacyc (JunGeng/Microbiota-D3), a genome-scale metabolic model of Escherichia albertii. It holds 4 reactions and 6 genes.

1. 2,3-bisphosphoglycerate-independent phosphoglycerate mutase;2,3-bisphosphoglycerate-dependent phosphoglycerate mutase;cofactor-independent phosphoglycerate mutase, EC 5.4.2.12
   2-phospho-D-glycerate <=> 3-phospho-D-glycerate  (system)
   Genes: WP_000116590.1

2. enolase;phosphoglycerate enolase;phosphopyruvate hydratase, EC 4.2.1.11
   2-phospho-D-glycerate <=> phosphoenolpyruvate + H2O  (system)
   Genes: WP_001609277.1

3. pyruvate kinase, EC 2.7.1.40
   ADP + phosphoenolpyruvate + H+ => ATP + pyruvate  (system)
   Genes: pyk or pykF

4. pyruvate dehydrogenase
   CoA + NAD+ + pyruvate => acetyl-CoA + CO2 + NADH  (system)
   Genes: lpdA or WP_113622955.1

Genes: WP_000116590.1, WP_001609277.1, lpdA, WP_113622955.1, pyk, pykF